trehalose degradation I (low osmolarity) in an organism or community that the file does not name
Subsystem of CG (cumbof/muODE), a genome-scale metabolic model of an organism or community that the file does not name. It holds 39 reactions and 2 genes.

1. ATP:D-fructose 6-phosphotransferase (rxn00547_c0), EC 2.7.1.4
   ATP + D-Fructose => H+ + ADP + D-fructose-6-phosphate  (cytosol)
   Genes: CP102272_1_447
   KEGG R00760; MetaNetX MNXR106668

2. alpha,alpha-Trehalose-6-phosphate phosphoglucohydrolase (rxn00606_c0), EC 3.2.1.93
   H2O + Trehalose 6-phosphate => D-Glucose + D-glucose-6-phosphate  (cytosol)
   Genes: CP102272_1_4183
   KEGG R00837, R06113; MetaNetX MNXR104925

3. ATP:D-glucose 6-phosphotransferase (rxn00216_c0), EC 2.7.1.1, 2.7.1.2
   D-Glucose + ATP => H+ + ADP + D-glucose-6-phosphate  (cytosol)
   Genes: CP102272_1_447
   KEGG R00299; MetaNetX MNXR100612

4. ITP:D-glucose 6-phosphotransferase (rxn00518_c0), EC 2.7.1.1, 2.7.1.2
   D-Glucose + ITP => H+ + D-glucose-6-phosphate + IDP  (cytosol)
   Genes: CP102272_1_447
   KEGG R00725; MetaNetX MNXR105324

5. dATP:D-glucose 6-phosphotransferase (rxn00841_c0), EC 2.7.1.1, 2.7.1.2
   D-Glucose + dATP => H+ + D-glucose-6-phosphate + dADP  (cytosol)
   Genes: CP102272_1_447
   KEGG R01139; MetaNetX MNXR105325

6. ITP:D-fructose 6-phosphotransferase (rxn00635_c0), EC 2.7.1.1, 2.7.1.2
   ITP + D-Fructose => H+ + IDP + D-fructose-6-phosphate  (cytosol)
   Genes: CP102272_1_447
   KEGG R00876; MetaNetX MNXR106729

7. dATP:D-fructose 6-phosphotransferase (rxn00842_c0), EC 2.7.1.1, 2.7.1.2
   D-Fructose + dATP => H+ + D-fructose-6-phosphate + dADP  (cytosol)
   Genes: CP102272_1_447
   KEGG R01140; MetaNetX MNXR106836

8. ATP:D-mannose 6-phosphotransferase (rxn00975_c0), EC 2.7.1.1, 2.7.1.2
   ATP + D-Mannose => H+ + ADP + D-mannose-6-phosphate  (cytosol)
   Genes: CP102272_1_447
   KEGG R01326; MetaNetX MNXR95795

9. ITP:D-mannose 6-phosphotransferase (rxn00976_c0), EC 2.7.1.1, 2.7.1.2
   ITP + D-Mannose => H+ + IDP + D-mannose-6-phosphate  (cytosol)
   Genes: CP102272_1_447
   KEGG R01327; MetaNetX MNXR105328

10. dATP:D-mannose 6-phosphotransferase (rxn00978_c0), EC 2.7.1.1, 2.7.1.2
   dATP + D-Mannose => H+ + D-mannose-6-phosphate + dADP  (cytosol)
   Genes: CP102272_1_447
   KEGG R01330; MetaNetX MNXR105329

11. ATP:D-glucosamine 6-phosphotransferase (rxn01439_c0), EC 2.7.1.1, 2.7.1.2
   ATP + GLUM => H+ + ADP + D-Glucosamine phosphate  (cytosol)
   Genes: CP102272_1_447
   KEGG R01961; MetaNetX MNXR100613

12. ITP:D-glucosamine 6-phosphotransferase (rxn01442_c0), EC 2.7.1.1, 2.7.1.2
   ITP + GLUM => H+ + IDP + D-Glucosamine phosphate  (cytosol)
   Genes: CP102272_1_447
   KEGG R01964; MetaNetX MNXR105330

13. dATP:D-glucosamine 6-phosphotransferase (rxn01443_c0), EC 2.7.1.1, 2.7.1.2
   dATP + GLUM => H+ + D-Glucosamine phosphate + dADP  (cytosol)
   Genes: CP102272_1_447
   KEGG R01965; MetaNetX MNXR105331

14. ATP:D-hexose 6-phosphotransferase (rxn02042_c0), EC 2.7.1.1, 2.7.1.2
   ATP + D-Hexose => ADP + D-Hexose 6-phosphate  (cytosol)
   Genes: CP102272_1_447
   KEGG R02848; MetaNetX MNXR107773

15. ITP:D-hexose 6-phosphotransferase (rxn02043_c0), EC 2.7.1.1, 2.7.1.2
   ITP + D-Hexose => IDP + D-Hexose 6-phosphate  (cytosol)
   Genes: CP102272_1_447
   KEGG R02849; MetaNetX MNXR107774

16. dATP:D-hexose 6-phosphotransferase (rxn02044_c0), EC 2.7.1.1, 2.7.1.2
   dATP + D-Hexose => dADP + D-Hexose 6-phosphate  (cytosol)
   Genes: CP102272_1_447
   KEGG R02850; MetaNetX MNXR107775

17. ATP:D-hexose 6-phosphotransferase (rxn02057_c0), EC 2.7.1.1, 2.7.1.2
   ATP + Sorbitol => H+ + ADP + Sorbitol 6-phosphate  (cytosol)
   Genes: CP102272_1_447
   KEGG R02865; MetaNetX MNXR107786

18. ITP:D-hexose 6-phosphotransferase (rxn02059_c0), EC 2.7.1.1, 2.7.1.2
   ITP + Sorbitol => H+ + IDP + Sorbitol 6-phosphate  (cytosol)
   Genes: CP102272_1_447
   KEGG R02867; MetaNetX MNXR107788

19. dATP:D-hexose 6-phosphotransferase (rxn02060_c0), EC 2.7.1.1, 2.7.1.2
   Sorbitol + dATP => H+ + dADP + Sorbitol 6-phosphate  (cytosol)
   Genes: CP102272_1_447
   KEGG R02868; MetaNetX MNXR107789

20. ITP:D-glucose 6-phosphotransferase (rxn15058_c0), EC 2.7.1.1, 2.7.1.2
   ITP + ALPHA-D-GLUCOSE => H+ + IDP + 6-O-phosphonato-alpha-D-glucopyranose  (cytosol)
   Genes: CP102272_1_447

21. R06113 (rxn15074_c0), EC 3.2.1.93
   H2O + Trehalose 6-phosphate => beta-D-Glucose + beta-D-Glucose 6-phosphate  (cytosol)
   Genes: CP102272_1_4183

22. ATP:beta-D-glucose 6-phosphotransferase (rxn01169_c0), EC 2.7.1.1, 2.7.1.2
   beta-D-Glucose + ATP => H+ + ADP + beta-D-Glucose 6-phosphate  (cytosol)
   Genes: CP102272_1_447
   KEGG R01600; MetaNetX MNXR107081

23. ITP:D-glucose 6-phosphotransferase (rxn15059_c0), EC 2.7.1.1, 2.7.1.2
   beta-D-Glucose + ITP => H+ + IDP + beta-D-Glucose 6-phosphate  (cytosol)
   Genes: CP102272_1_447

24. dATP:D-glucose 6-phosphotransferase (rxn15149_c0), EC 2.7.1.1, 2.7.1.2
   beta-D-Glucose + dATP => H+ + dADP + beta-D-Glucose 6-phosphate  (cytosol)
   Genes: CP102272_1_447

25. ATP:D-fructose 6-phosphotransferase (rxn15081_c0), EC 2.7.1.4
   ATP + D-Fructose => H+ + ADP + 6-O-phosphonato-beta-D-fructofuranose  (cytosol)
   Genes: CP102272_1_447

26. ITP:D-fructose 6-phosphotransferase (rxn15084_c0), EC 2.7.1.1, 2.7.1.2
   ITP + D-Fructose => H+ + IDP + 6-O-phosphonato-beta-D-fructofuranose  (cytosol)
   Genes: CP102272_1_447

27. dATP:D-glucose 6-phosphotransferase (rxn15148_c0), EC 2.7.1.1, 2.7.1.2
   dATP + ALPHA-D-GLUCOSE => H+ + dADP + 6-O-phosphonato-alpha-D-glucopyranose  (cytosol)
   Genes: CP102272_1_447

28. dATP:D-fructose 6-phosphotransferase (rxn15150_c0), EC 2.7.1.1, 2.7.1.2
   D-Fructose + dATP => H+ + dADP + 6-O-phosphonato-beta-D-fructofuranose  (cytosol)
   Genes: CP102272_1_447

29. ATP:D-mannose 6-phosphotransferase (rxn15173_c0), EC 2.7.1.1, 2.7.1.2
   ATP + ALPHA-D-MANNOSE => H+ + ADP + D-mannose-6-phosphate  (cytosol)
   Genes: CP102272_1_447

30. ATP:D-mannose 6-phosphotransferase (rxn15174_c0), EC 2.7.1.1, 2.7.1.2
   ATP + beta-D-Mannose => H+ + ADP + D-mannose-6-phosphate  (cytosol)
   Genes: CP102272_1_447

31. ITP:D-mannose 6-phosphotransferase (rxn15175_c0), EC 2.7.1.1, 2.7.1.2
   ITP + ALPHA-D-MANNOSE => H+ + IDP + D-mannose-6-phosphate  (cytosol)
   Genes: CP102272_1_447

32. ITP:D-mannose 6-phosphotransferase (rxn15176_c0), EC 2.7.1.1, 2.7.1.2
   ITP + beta-D-Mannose => H+ + IDP + D-mannose-6-phosphate  (cytosol)
   Genes: CP102272_1_447

33. dATP:D-mannose 6-phosphotransferase (rxn15180_c0), EC 2.7.1.1, 2.7.1.2
   dATP + ALPHA-D-MANNOSE => H+ + D-mannose-6-phosphate + dADP  (cytosol)
   Genes: CP102272_1_447

34. dATP:D-mannose 6-phosphotransferase (rxn15181_c0), EC 2.7.1.1, 2.7.1.2
   dATP + beta-D-Mannose => H+ + D-mannose-6-phosphate + dADP  (cytosol)
   Genes: CP102272_1_447

35. ATP:alpha-D-glucose 6-phosphotransferase (rxn15249_c0), EC 2.7.1.1, 2.7.1.2
   ATP + ALPHA-D-GLUCOSE => H+ + ADP + 6-O-phosphonato-alpha-D-glucopyranose  (cytosol)
   Genes: CP102272_1_447

36. ATP:D-glucosamine 6-phosphotransferase (rxn15284_c0), EC 2.7.1.1, 2.7.1.2
   ATP + beta-D-Glucosamine => H+ + ADP + D-Glucosamine phosphate  (cytosol)
   Genes: CP102272_1_447

37. ITP:D-glucosamine 6-phosphotransferase (rxn15287_c0), EC 2.7.1.1, 2.7.1.2
   ITP + beta-D-Glucosamine => H+ + IDP + D-Glucosamine phosphate  (cytosol)
   Genes: CP102272_1_447

38. dATP:D-glucosamine 6-phosphotransferase (rxn15288_c0), EC 2.7.1.1, 2.7.1.2
   dATP + beta-D-Glucosamine => H+ + D-Glucosamine phosphate + dADP  (cytosol)
   Genes: CP102272_1_447

39. ATP:D-fructose 6-phosphotransferase (rxn15435_c0), EC 2.7.1.4
   ATP + FRUCTOSE => H+ + ADP + 6-O-phosphonato-beta-D-fructofuranose  (cytosol)
   Genes: CP102272_1_447

Genes: CP102272_1_447, CP102272_1_4183